Cardiolipin Biosynthesis CL(16:1(9Z)/20:2(11Z,14Z)/16:1(9Z)/16:0) (SMP0210609)

Organism: Homo sapiens
Category: Metabolic

Summary
Cardiolipin (CL) is an important component of the inner mitochondrial membrane where it constitutes about 20% of the total lipid composition. It is essential for the optimal function of numerous enzymes that are involved in mitochondrial energy metabolism (Wikipedia). Cardiolipin biosynthesis occurs mainly in the mitochondria, but there also exists an alternative synthesis route for CDP-diacylglycerol that takes place in the endoplasmic reticulum. This second route may supplement this pathway. All membrane-localized enzymes are coloured dark green in the image. First, dihydroxyacetone phosphate (or glycerone phosphate) from glycolysis is used by the cytosolic enzyme glycerol-3-phosphate dehydrogenase [NAD(+)] to synthesize sn-glycerol 3-phosphate. Second, the mitochondrial outer membrane enzyme glycerol-3-phosphate acyltransferase esterifies an acyl-group to the sn-1 position of sn-glycerol 3-phosphate to form 1-acyl-sn-glycerol 3-phosphate (lysophosphatidic acid or LPA). Third, the enzyme 1-acyl-sn-glycerol-3-phosphate acyltransferase converts LPA into phosphatidic acid (PA or 1,2-diacyl-sn-glycerol 3-phosphate) by esterifying an acyl-group to the sn-2 position of the glycerol backbone. PA is then transferred to the inner mitochondrial membrane to continue cardiolipin synthesis. Fourth, magnesium-dependent phosphatidate cytidylyltransferase catalyzes the conversion of PA into CDP-diacylglycerol. Fifth, CDP-diacylglycerol--glycerol-3-phosphate 3-phosphatidyltransferase synthesizes phosphatidylglycerophosphate (PGP). Sixth, phosphatidylglycerophosphatase and protein-tyrosine phosphatase dephosphorylates PGP to form phosphatidylglycerol (PG). Last, cardiolipin synthase catalyzes the synthesis of cardiolipin by transferring a phosphatidyl group from a second CDP-diacylglycerol to PG. It requires a divalent metal cation cofactor.

Proteins
Glycerol-3-phosphate dehydrogenase [NAD(+)], cytoplasmic (GPD1, P21695); 1-Acyl-sn-glycerol-3-phosphate acyltransferase epsilon (AGPAT5, Q9NUQ2); Phosphatidate cytidylyltransferase 2 (CDS2, O95674); CDP-diacylglycerol--glycerol-3-phosphate 3-phosphatidyltransferase, mitochondrial (PGS1, Q32NB8); Phosphatidylglycerophosphatase and protein-tyrosine phosphatase 1 (PTPMT1, Q8WUK0); Cardiolipin synthase (CRLS1, Q9UJA2); Glycerol-3-phosphate acyltransferase

Genes in the diagram
GPAM

Metabolites
CDP-DG(16:1(9Z)/16:0); Coenzyme A; Cytidine monophosphate; Cytidine triphosphate; Dihydroxyacetone phosphate; Eicosadienoyl-CoA; Glycerol 3-phosphate; Hydrogen Ion; LysoPA(16:1(9Z)/0:0); NAD; NADH; PA(16:1(9Z)/20:2(11Z,14Z)); PG(16:0/16:0); Phosphate; Pyrophosphate; Water

Reactions among these elements
1. Dihydroxyacetone phosphate + NADH => Glycerol 3-phosphate + NAD; catalysed by Glycerol-3-phosphate dehydrogenase [NAD(+)], cytoplasmic (GPD1)
2. LysoPA(16:1(9Z)/0:0) + Eicosadienoyl-CoA => Coenzyme A + PA(16:1(9Z)/20:2(11Z,14Z)); catalysed by 1-Acyl-sn-glycerol-3-phosphate acyltransferase epsilon

References
PMID 16678169, PMID 21173190, PMID 22409430, PMID 18238778, PMID 16460752, PMID 24549054, PMID 7772607, PMID 14702039, PMID 17974005